Bacteroides_SEED_model (zimmmermann-kogadeeva-group/GEMsembler): Methane metabolism
Organism: an organism or community that the file does not name
5 reactions and 9 genes.
The model file names no subsystems; reactions are grouped by the subsystem or pathway that their identifiers have in BiGG, VMH, KEGG or MetaCyc, so a group may be only a fragment of its pathway.

reaction | equation | compartment | EC | gene rule | PMID
rxn04026_c0: sulfopyruvate carboxy-lyase | H+ + 3-Sulfopyruvate <-> CO2 + Sulfoacetaldehyde | cytosol_0 | 4.1.1.79 | WP_005829459.1 | -
rxn03644_c0: D arabino hex 3 ulose 6 phosphate isomerase | D-arabino-6-Phospho-hex-3-ulose <-> D-fructose-6-phosphate | cytosol_0 | 5.3.1.27 | WP_005825539.1 | -
rxn00545_c0: ATP:D-fructose-6-phosphate 1-phosphotransferase | ATP + D-fructose-6-phosphate <-> ADP + H+ + D-fructose-1,6-bisphosphate | cytosol_0 | 2.7.1.11 | WP_005827137.1 or WP_005825800.1 or WP_005833813.1 | -
rxn00549_c0: D-Fructose-1,6-bisphosphate 1-phosphohydrolase | H2O + D-fructose-1,6-bisphosphate -> Phosphate + D-fructose-6-phosphate | cytosol_0 | 3.1.3.11 | WP_005828043.1 or WP_005831809.1 | -
rxn00786_c0: D fructose 1 6 bisphosphate D glyceraldehyde 3 phosphate lyase glycerone phosphate forming | D-fructose-1,6-bisphosphate <-> Glycerone-phosphate + Glyceraldehyde3-phosphate | cytosol_0 | 4.1.2.13 | WP_005826798.1 or WP_005825795.1 | -